Path2Models BMID000000142058: Valine, leucine and isoleucine degradation
Organism: Sulfolobus islandicus (strain HVE10/4)
9 reactions and 32 genes.
The model assigns no subsystems; reactions are grouped by the KEGG pathway of their KEGG reaction, so a group may be only a fragment of its pathway. Arrows are two-way because the pipeline did not curate directions.

1. acetyl-CoA:acetoacetyl-CoA C-acetyltransferase (thioester-hydrolysing, carboxymethyl-forming) (MNXR2982_i), EC 2.3.3.10, 4.1.3.5
   H(+) + CoA + (3S)-3-hydroxy-3-methylglutaryl-CoA(5-) <=> acetoacetyl-CoA(4-) + H2O + acetyl-CoA(4-)  (intracellular)
   Genes: SIH_RS08210
   KEGG R01978

2. Acetyl-CoA:acetyl-CoA C-acetyltransferase (MNXR341_i), EC 2.3.1.16, 2.3.1.9
   CoA + acetoacetyl-CoA(4-) <=> 2 acetyl-CoA(4-)  (intracellular)
   Genes: SIH_RS00870 or SIH_RS01440 or SIH_RS03275 or SIH_RS03280 or SIH_RS12395 or SIH_RS13665
   KEGG R00238

3. (R)-Methylmalonyl-CoA CoA-carbonylmutase (MNXR3604_i), EC 5.4.99.2
   succinyl-CoA(5-) <=> (R)-methylmalonyl-CoA(5-)  (intracellular)
   Genes: SIH_RS00370 or SIH_RS01080
   KEGG R00833

4. Methylmalonyl-CoA epimerase (MNXR3601_i), EC 5.1.99.1
   (R)-methylmalonyl-CoA(5-) <=> (S)-methylmalonyl-CoA(5-)  (intracellular)
   Genes: mce
   KEGG R02765

5. R07603 (MNXR60447_i), EC 1.2.4.4
   2 H(+) + (S)-3-methyl-2-oxovalerate + Thiamine diphosphate <=> CO(2) + 2-Methyl-1-hydroxybutyl-TPP  (intracellular)
   Genes: SIH_RS03075 or SIH_RS05690 or SIH_RS13985
   KEGG R07603

6. R07604 (MNXR60448_i), EC 1.2.4.4
   H(+) + [Dihydrolipoyllysine-residue (2-methylpropanoyl)transferase] S-(2-methylbutanoyl)dihydrolipoyllysine + Thiamine diphosphate <=> 2-Methyl-1-hydroxybutyl-TPP + Enzyme N6-(lipoyl)lysine  (intracellular)
   Genes: SIH_RS03075 or SIH_RS05690 or SIH_RS13985
   KEGG R07604

7. enzyme N6-(dihydrolipoyl)lysine:NAD+ oxidoreductase (MNXR60456_i), EC 1.8.1.4
   H(+) + NADH(2-) + Enzyme N6-(lipoyl)lysine <=> dihydrolipoylprotein + NAD(+)  (intracellular)
   Genes: SIH_RS03075 or SIH_RS05690 or SIH_RS13985 or SIH_RS12620 or SIH_RS12625 or SIH_RS03055 or SIH_RS03065 or SIH_RS03070 or SIH_RS12875 or SIH_RS12880 or SIH_RS01690 or SIH_RS01695 or SIH_RS01700 or SIH_RS01820 or SIH_RS01825 or SIH_RS01830 or SIH_RS01835 or SIH_RS12990 or SIH_RS12995 or SIH_RS13000 or porB
   KEGG R07618

8. (S)-2-methylbutanoyl-CoA:enzyme N6-(dihydrolipoyl)lysine S-(2-methylbutanoyl)transferase (MNXR59455_i), EC 2.3.1.168
   dihydrolipoylprotein + 2-methylbutanoyl-CoA <=> CoA + [Dihydrolipoyllysine-residue (2-methylpropanoyl)transferase] S-(2-methylbutanoyl)dihydrolipoyllysine  (intracellular)
   Genes: SIH_RS03075 or SIH_RS05690 or SIH_RS13985
   KEGG R03174

9. (S)-Methylmalonate semialdehyde:NAD+ oxidoreductase (CoA-propanoylating) (MNXR3609_i), EC 1.2.1.27
   CoA + NAD(+) + (S)-methylmalonate semialdehyde <=> NADH(2-) + CO(2) + propionyl-CoA(4-)  (intracellular)
   Genes: SIH_RS02080
   KEGG R00935